Pathway: Nitrogen cycle - Quatrionicoccus australiensis
KEGG pathway qau01310
Organism: Quatrionicoccus australiensis (Prokaryotes > Bacteria > Betaproteobacteria > Quatrionicoccus)
Derived from the reference map by orthology, which does not show that the pathway is active here.
Class: Pathway map

Dissimilatory nitrate reduction, nitrate => ammonia (module M00530, complete in this genome)
(1) Nitrate => Nitrite. Nitrite + Acceptor + H2O <=> Nitrate + Reduced acceptor (R00798, EC 1.7.99.-). Catalysed by assimilatory nitrate reductase catalytic subunit: KI612_16185; nitrate reductase (cytochrome): napA (KI612_08295); nitrate reductase (cytochrome), electron transfer subunit: KI612_08310. Alternatively: 2 Ferrocytochrome + Nitrate <=> 2 Ferricytochrome + Nitrite + H2O (R03071, EC 1.9.6.1). Catalysed by nitrate reductase (cytochrome): napA.
(2) Nitrite => Ammonia. Ammonia + 3 NAD+ + 2 H2O <=> Nitrite + 3 NADH + 3 H+ (R00787, EC 1.7.1.15, 1.7.1.4). Catalysed by nitrite reductase (NADH) large subunit: nirB (KI612_05025); nitrite reductase (NADH) small subunit: nirD (KI612_05030); nitrite reductase [NAD(P)H] small subunit: nirD (KI612_16170); nitrite reductase [NAD(P)H] large subunit: nirB (KI612_16175).

Denitrification, nitrate => nitrogen (module M00529, partly present)
(1) Nitrate => Nitrite. Reaction R00798 (KI612_16185, napA, KI612_08310), as in step 1 of module M00530.
* Alternative to step 1: Nitrate => Nitrite. Reaction R03071 (napA), as in step 1 of module M00530.
(2) Nitrite => Nitric oxide. Reaction R00783 or R00785. No gene is listed for this step.
(3) Nitric oxide => Nitrous oxide. 2 Nitric oxide + 2 Ferrocytochrome c + 2 H+ <=> Nitrous oxide + 2 Ferricytochrome c + H2O (R00294, EC 1.7.2.5). Catalysed by nitric oxide reductase subunit C: KI612_09515; nitric oxide reductase subunit B: KI612_09520.
(4) Nitrous oxide => Nitrogen. Nitrogen + 2 Ferricytochrome c + H2O <=> Nitrous oxide + 2 Ferrocytochrome c + 2 H+ (R02804, EC 1.7.2.4). Catalysed by nitrous-oxide reductase: nosZ (KI612_13575).

Further reactions
* Nitrogen => Ammonia. 16 ATP + Nitrogen + 8 Reduced ferredoxin + 8 H+ + 16 H2O <=> 16 Orthophosphate + 16 ADP + 8 Oxidized ferredoxin + 2 Ammonia + Hydrogen (R05185, EC 1.18.6.1). Catalysed by nitrogenase molybdenum-iron protein alpha chain: nifD (KI612_04810); nitrogenase iron protein NifH: nifH (KI612_04815); nitrogenase molybdenum-iron protein beta chain: nifK (KI612_04805).

Modules complete in this genome
* Assimilatory nitrate reduction, nitrate => ammonia (M00531)
* Dissimilatory nitrate reduction, nitrate => ammonia (M00530)
* Nitrogen fixation, nitrogen => ammonia (M00175)
